AGORA2 Lactobacillus iners LEAF 3008A a: Exchange/demand reaction
Organism: Lactobacillus iners LEAF 3008A a
147 reactions and 118 genes.
Reactions are grouped by the subsystem they have in other AGORA2 strains.

reaction | equation | compartment | EC | gene rule | PMID
DM_atp_c_: Demand for ATP, Cytosolic | ATP + Water -> ADP + proton + hydrogenphosphate | cytoplasm | - | - | -
dreplication: DNA replication | -> DNA replication | cytoplasm | - | HMPREF9219_RS00960 and (ssb [WP_006729287.1] or HMPREF9219_RS03180) and HMPREF9219_RS03145 and HMPREF9219_RS05890 and (WP_006736530.1 or HMPREF9219_RS03585) and HMPREF9219_RS05305 and HMPREF9219_RS03825 and (WP_006735098.1 or HMPREF9219_RS05680) and unknown gene and HMPREF9219_RS04735 and HMPREF9219_RS00545 and HMPREF9219_RS06190 and (HMPREF9219_RS03715 or HMPREF9219_RS03505) and (HMPREF9219_RS03165 or gyrB [WP_006729290.1]) and HMPREF9219_RS03645 and HMPREF9219_RS03150 and HMPREF9219_RS00550 and HMPREF9219_RS00935 and unknown gene and HMPREF9219_RS03680 and HMPREF9219_RS05895 and (HMPREF9219_RS03170 or WP_006736493.1) and unknown gene | -
pbiosynthesis: Protein biosynthesis | -> Protein biosynthesis | cytoplasm | - | HMPREF9219_RS03820 and HMPREF9219_RS06010 and HMPREF9219_RS02540 and HMPREF9219_RS03175 and HMPREF9219_RS04865 and HMPREF9219_RS02575 and HMPREF9219_RS05670 and HMPREF9219_RS05800 and HMPREF9219_RS02480 and HMPREF9219_RS04375 and HMPREF9219_RS00525 and HMPREF9219_RS02485 and HMPREF9219_RS00310 and HMPREF9219_RS02205 and HMPREF9219_RS05325 and HMPREF9219_RS04035 and HMPREF9219_RS02140 and HMPREF9219_RS02475 and HMPREF9219_RS02135 and HMPREF9219_RS06080 and HMPREF9219_RS03725 and HMPREF9219_RS02510 and HMPREF9219_RS05310 and HMPREF9219_RS02030 and HMPREF9219_RS01390 and HMPREF9219_RS02565 and HMPREF9219_RS05675 and HMPREF9219_RS02515 and HMPREF9219_RS02530 and HMPREF9219_RS05615 and HMPREF9219_RS00530 and HMPREF9219_RS04520 and (HMPREF9219_RS04315 or WP_006736575.1) and HMPREF9219_RS02445 and HMPREF9219_RS03140 and HMPREF9219_RS05480 and HMPREF9219_RS04480 and HMPREF9219_RS05995 and HMPREF9219_RS02405 and HMPREF9219_RS01265 and HMPREF9219_RS04470 and HMPREF9219_RS05405 and HMPREF9219_RS03545 and HMPREF9219_RS02435 and HMPREF9219_RS04845 and HMPREF9219_RS05620 and HMPREF9219_RS02570 and HMPREF9219_RS02535 and HMPREF9219_RS02615 and HMPREF9219_RS05320 and HMPREF9219_RS02635 and HMPREF9219_RS02410 and HMPREF9219_RS02525 and HMPREF9219_RS04525 and HMPREF9219_RS02545 and HMPREF9219_RS02500 and HMPREF9219_RS00535 and HMPREF9219_RS04475 and HMPREF9219_RS06170 and HMPREF9219_RS03815 and HMPREF9219_RS05640 and HMPREF9219_RS02450 and HMPREF9219_RS02555 and HMPREF9219_RS03195 and HMPREF9219_RS02505 and HMPREF9219_RS05410 and (HMPREF9219_RS04730 or fmt [WP_006731321.1]) and HMPREF9219_RS03185 and HMPREF9219_RS04300 and HMPREF9219_RS02455 and HMPREF9219_RS02520 and HMPREF9219_RS06075 and HMPREF9219_RS02490 and HMPREF9219_RS02495 and HMPREF9219_RS02550 and unknown gene and HMPREF9219_RS02560 | -
rtranscription: RNA transcription | -> RNA transcription | cytoplasm | - | HMPREF9219_RS03040 and HMPREF9219_RS04260 and HMPREF9219_RS03035 and (HMPREF9219_RS03135 or rnpA [WP_006729296.1]) and unknown gene and HMPREF9219_RS05950 and unknown gene and HMPREF9219_RS06000 and (rpoD [WP_006729916.1] or HMPREF9219_RS05685) and HMPREF9219_RS03625 and (HMPREF9219_RS03980 or WP_006736545.1) and HMPREF9219_RS04265 and HMPREF9219_RS02440 | -
Boundary reactions, cytoplasm, leaves the system: 5-deoxyribose; Sodium; L-homocysteine; KDO(2)-lipid IV(A) with laurate; teichuronic acid (GlcA + GalNac, 45 repeating unit).
Boundary reactions, extracellular, both ways: meso-2,6-Diaminoheptanedioate; 4-Aminobenzoate; 4-Amino-5-hydroxymethyl-2-methylpyrimidine; 4-hydroxybenzoate; 5-Fluorouracil; chenodeoxycholate; protein-linked serine or threonine residue (O-glycosylation site); T antigen (core 1); Tn antigen; Acetate; Acetaldehyde; N-acetyl-D-galactosamine; N-acetyl-D-glucosamine; N-acetylneuraminate; D-alanine; L-alanine; L-alanyl-L-aspartate; L-alanyl-L-glutamine; L-alanyl-L-glutamate; L-alanylglycine; L-alanyl-L-histidine; L-alanyl-L-leucine; L-alanyl-L-threonine; Allantoin; L-arabinose; Arbutin; L-arginine; calcium(2+); Cadmium; L-cysteinylglycine; Cholate; Chloride; Carbon dioxide; Co2+; Core 2; Core 3; Core 4; Core 5; Core 6; Core 7; Core 8; cytosine; Cu2+; deoxycholic acid; Dextrin; glycochenodeoxycholate; disialyl-T antigen; Ethanol; F1alpha; 5-Fluorocytosine; Fe3+; Folate; D-Fructose; D-Galactose; galactitol; D-Glucosamine; glycocholate; D-glucose; L-glutamine; Glycine; Glycyl-L-asparagine; Glycyl-L-aspartate; glycine betaine; Glycerol; Glycerol 3-phosphate; Gly-Cys; Glycyl-L-glutamine; Glycyl-L-glutamate; Glycylleucine; Glycyl-L-methionine; Glycylphenylalanine; Glycylproline; Glycyl-L-tyrosine; GlcNAc-alpha-1,4-Core 1; GlcNAc-alpha-1,4-Core 2; proton; Water; L-histidine; Hypoxanthine; L-isoleucine; potassium; L-lactate; Lactose; L-leucine; L-lysine; Maltose; Maltohexaose; maltotriose; D-Mannose; D-Methionine; L-methionine; L-methionyl-L-alanine; L-methionine-R-sulfoxide; L-Methionine Sulfoxide; magnesium; Mn2+; D-Mannitol; Menaquinone 7; Sodium; Nicotinate; Ammonium; O2; octadecanoate (n-C18:0); L-phenylalanine; Protoheme; hydrogenphosphate; (R)-Pantothenate; Diphosphate; L-proline; Putrescine; Pyridoxine; Riboflavin; sialyl-T antigen; sialyl-Tn antigen; Salicin; D-glucitol; D-serine; L-serine; Siroheme; sulfate; Spermidine; Succinate; Sucrose; Taurine; taurocholate; taurochenodeoxycholate; Taurodeoxycholic acid; Thiamin; L-threonine; Trehalose; L-tryptophan; L-tyrosine; uracil; L-valine; Xanthine; Zinc.
Boundary reactions, cytoplasm, both ways: Produced biomass; Peptidoglycan polymer (n-1 subunits).

Genes: HMPREF9219_RS00960, ssb, HMPREF9219_RS03180, HMPREF9219_RS03145, HMPREF9219_RS05890, WP_006736530.1, HMPREF9219_RS03585, HMPREF9219_RS05305, HMPREF9219_RS03825, WP_006735098.1, HMPREF9219_RS05680, HMPREF9219_RS04735, HMPREF9219_RS00545, HMPREF9219_RS06190, HMPREF9219_RS03715, HMPREF9219_RS03505, HMPREF9219_RS03165, gyrB, HMPREF9219_RS03645, HMPREF9219_RS03150, HMPREF9219_RS00550, HMPREF9219_RS00935, HMPREF9219_RS03680, HMPREF9219_RS05895, HMPREF9219_RS03170, WP_006736493.1, HMPREF9219_RS03820, HMPREF9219_RS06010, HMPREF9219_RS02540, HMPREF9219_RS03175, HMPREF9219_RS04865, HMPREF9219_RS02575, HMPREF9219_RS05670, HMPREF9219_RS05800, HMPREF9219_RS02480, HMPREF9219_RS04375, HMPREF9219_RS00525, HMPREF9219_RS02485, HMPREF9219_RS00310, HMPREF9219_RS02205, HMPREF9219_RS05325, HMPREF9219_RS04035, HMPREF9219_RS02140, HMPREF9219_RS02475, HMPREF9219_RS02135, HMPREF9219_RS06080, HMPREF9219_RS03725, HMPREF9219_RS02510, HMPREF9219_RS05310, HMPREF9219_RS02030, HMPREF9219_RS01390, HMPREF9219_RS02565, HMPREF9219_RS05675, HMPREF9219_RS02515, HMPREF9219_RS02530, HMPREF9219_RS05615, HMPREF9219_RS00530, HMPREF9219_RS04520, HMPREF9219_RS04315, WP_006736575.1, HMPREF9219_RS02445, HMPREF9219_RS03140, HMPREF9219_RS05480, HMPREF9219_RS04480, HMPREF9219_RS05995, HMPREF9219_RS02405, HMPREF9219_RS01265, HMPREF9219_RS04470, HMPREF9219_RS05405, HMPREF9219_RS03545, HMPREF9219_RS02435, HMPREF9219_RS04845, HMPREF9219_RS05620, HMPREF9219_RS02570, HMPREF9219_RS02535, HMPREF9219_RS02615, HMPREF9219_RS05320, HMPREF9219_RS02635, HMPREF9219_RS02410, HMPREF9219_RS02525, HMPREF9219_RS04525, HMPREF9219_RS02545, HMPREF9219_RS02500, HMPREF9219_RS00535, HMPREF9219_RS04475, HMPREF9219_RS06170, HMPREF9219_RS03815, HMPREF9219_RS05640, HMPREF9219_RS02450, HMPREF9219_RS02555, HMPREF9219_RS03195, HMPREF9219_RS02505, HMPREF9219_RS05410, HMPREF9219_RS04730, fmt, HMPREF9219_RS03185, HMPREF9219_RS04300, HMPREF9219_RS02455, HMPREF9219_RS02520, HMPREF9219_RS06075, HMPREF9219_RS02490, HMPREF9219_RS02495, HMPREF9219_RS02550, HMPREF9219_RS02560, HMPREF9219_RS03040, HMPREF9219_RS04260, HMPREF9219_RS03035, HMPREF9219_RS03135, rnpA, HMPREF9219_RS05950, HMPREF9219_RS06000, rpoD, HMPREF9219_RS05685, HMPREF9219_RS03625, HMPREF9219_RS03980, WP_006736545.1, HMPREF9219_RS04265, HMPREF9219_RS02440